1386968.3 (emmamglass/PATHGENN): Ubiquinone and other terpenoid-quinone biosynthesis
Organism: Francisella tularensis subsp. novicida PA10-7858
23 reactions and 22 genes.
The model file names no subsystems; reactions are grouped by the subsystem or pathway that their identifiers have in BiGG, VMH, KEGG or MetaCyc, so a group may be only a fragment of its pathway.
The model names genes by KEGG entries, such as hmi:soil367_07720. These are probably homologs, not this organism's own genes.

1. 4-Hydroxybenzoyl-CoA hydrolase, EC 3.1.2.23
   4-Hydroxybenzoyl-CoA + H2O => CoA + H+ + 4-Hydroxybenzoate  (cytosol)
   Genes: hmi:soil367_07720

2. All-Trans-Octaprenyl-Diphosphate:4-Hydroxybenzoate 3-Octaprenyltransferase, EC 2.5.1.-, 2.5.1.39
   4-Hydroxybenzoate + Farnesylfarnesylgeraniol => 3-Octaprenyl-4-hydroxybenzoate + PPi + H+  (cytosol)
   Genes: ftn:FTN_0385

3. Polyisopentenylpyrolinate:4-hydroxybenzoate nonaprenyltransferase, EC 2.5.1.-, 2.5.1.39
   Polyprenyl diphosphate + 4-Hydroxybenzoate <=> 4-Hydroxy-3-polyprenylbenzoate + PPi + H+  (cytosol)
   Genes: ftn:FTN_0385

4. R05614, EC 2.1.1.64
   2-Octaprenyl-3-methyl-5-hydroxy-6-methoxy-1,4-benzoquinone + S-Adenosyl-L-methionine <=> Ubiquinone-8 + S-Adenosyl-homocysteine + 3 H+  (cytosol)
   Genes: ftn:FTN_0321 or wba:UR17_C0001G0511

5. S-Adenosyl-L-Methionine:3-(All-Trans-Octaprenyl)Benzene-1,2-Diol 2-O-Methyltransferase, EC 2.1.1.222
   2-Octaprenyl-6-hydroxyphenol + S-Adenosyl-L-methionine <=> 2-Octaprenyl-6-methoxyphenol + S-Adenosyl-homocysteine + H+  (cytosol)
   Genes: ftn:FTN_0321 or wba:UR17_C0001G0511

6. S-Adenosyl-L-Methionine:3-Polyprenylcatechol 1-O-Methyltransferase;, EC 2.1.1.-, 2.1.1.222
   3-Polyprenylcatechol + S-Adenosyl-L-methionine <=> 2-Polyprenyl-6-methoxyphenol + S-Adenosyl-homocysteine + H+  (cytosol)
   Genes: ftn:FTN_0321 or wba:UR17_C0001G0511

7. R08781, EC 2.1.1.114, 2.1.1.64
   S-Adenosyl-L-methionine + 2-Polyprenyl-3-methyl-5-hydroxy-6-methoxy-1,4-benzoquinone <=> S-Adenosyl-homocysteine + Q  (cytosol)
   Genes: ftn:FTN_0321 or wba:UR17_C0001G0511

8. R08774, EC 2.1.1.201
   S-Adenosyl-L-methionine + 2-Polyprenyl-6-methoxy-1,4-benzoquinone <=> 2-Polyprenyl-3-methyl-6-methoxy-1,4-benzoquinone + S-Adenosyl-homocysteine + H+  (cytosol)
   Genes: ftd:AS84_234

9. S-Adenosyl-L-Methione:Demethylmenaquinone Methyltransferase, EC 2.1.1.163
   2dmmq7 + S-Adenosyl-L-methionine <=> S-Adenosyl-homocysteine + H+ + mql7  (cytosol)
   Genes: ftd:AS84_234

10. S-adenosyl-L-methione:demethylmenaquinol methyltransferase, EC 2.1.1.163
   Demethylmenaquinol + S-Adenosyl-L-methionine <=> S-Adenosyl-homocysteine + H+ + Menaquinol  (cytosol)
   Genes: ftd:AS84_234

11. Nadh:Menaquinone Oxidoreductase, EC 1.6.5.2
   mql7 + NADH + H+ <=> Menaquinol + NAD  (cytosol)
   Genes: esj:SJ05684_b55300 or dat:HRM2_16600 or est:DN752_04175 or ftn:FTN_1280 or ftn:FTN_0186

12. R08775, EC 1.14.13.-
   O2 + 2-Polyprenyl-3-methyl-6-methoxy-1,4-benzoquinone + NADPH <=> 2-Polyprenyl-3-methyl-5-hydroxy-6-methoxy-1,4-benzoquinone + H2O + NADP  (cytosol)
   Genes: ftn:FTN_0978 or limn:HKT17_09980

13. R08773, EC 1.14.13.-
   O2 + 2-Polyprenyl-6-methoxyphenol <=> 2-Polyprenyl-6-methoxy-1,4-benzoquinone + H2O  (cytosol)
   Genes: ftd:AS84_1277

14. (1R,6R)-6-hydroxy-2-succinylcyclohexa-2,4-diene-1-carboxylate hydrolyase (2-succinylbenzoate-forming), EC 4.2.1.113
   SHCHC => Succinylbenzoate + H2O  (cytosol)
   Genes: bfd:NCTC4823_00557

15. chorismate pyruvate-lyase (4-hydroxybenzoate-forming), EC 4.1.3.40
   Chorismate => Pyruvate + 4-Hydroxybenzoate  (cytosol)
   Genes: ftn:FTN_0386

16. rxn03394, EC 1.14.13.-
   2-Octaprenylphenol + NADPH + O2 + H+ => 2-Octaprenyl-6-hydroxyphenol + H2O + NADP  (cytosol)
   Genes: ftn:FTN_1236

17. 2-polyprenylphenol,NADPH:oxygen oxidoreductase (6-hydroxylating)
   2-Polyprenylphenol + NADPH + O2 + H+ <=> H2O + NADP + 3-Polyprenylcatechol  (cytosol)
   Genes: ftn:FTN_1236

18. RXN-2562, EC 2.1.1.95
   delta-Tocopherol + S-Adenosyl-L-methionine => beta-Tocopherol + S-Adenosyl-homocysteine + H+  (cytosol)
   Genes: plp:Ple7327_2620

19. S-adenosyl-L-methionine:gamma-tocopherol 5-O-methyltransferase, EC 2.1.1.95
   gamma-Tocopherol + S-Adenosyl-L-methionine => Vitamin E + S-Adenosyl-homocysteine + H+  (cytosol)
   Genes: plp:Ple7327_2620

20. rxn03397_c, EC 2.1.1.201
   2-Octaprenyl-6-methoxy-1,4-benzoquinone + S-Adenosyl-L-methionine => 2-Octaprenyl-3-methyl-6-methoxy-1,4-benzoquinone + S-Adenosyl-homocysteine + H+  (cytosol)
   Genes: ftd:AS84_234

21. rxn04674, EC 2.1.1.163
   Demethylphylloquinone + S-Adenosyl-L-methionine => Vitamin K1 + S-Adenosyl-homocysteine + H+  (cytosol)
   Genes: ftd:AS84_234

22. Menf, EC 5.4.4.2, 5.4.99.6
   Chorismate <=> Isochorismate  (cytosol)
   Genes: obt:OPIT5_19020

23. Tyrosine Transaminase, EC 2.6.1.1, 2.6.1.5, 2.6.1.57
   L-Tyrosine + 2-Oxoglutarate <=> L-Glutamate + p-hydroxyphenylpyruvate  (cytosol)
   Genes: ftn:FTN_1725 or ftn:FTN_1146 or mdv:C5Q96_00430 or ftn:FTN_0410